Exchange and demand reactions in Paraprevotella clara CAG:116
Subsystem of 1263095.0 (lanl/friendlyNets), a genome-scale metabolic model of Paraprevotella clara CAG:116. It holds 59 reactions.

Boundary reactions, extracellular space, both ways: H+; Adenosine; Urea; Pb; Deoxyuridine; PPi; Cd2+; Cbl; Inosine; Cytidine; Ca2+; Cu2+; Thymidine; L-Arabinose; chromate; NH3; K+; Phosphate; Deoxyadenosine; Zn2+; Uridine; Deoxycytidine; Dulcose; Xylose; Deoxyguanosine; Glucuronate; XAN; Deoxyinosine; D-Galacturonate; Galactose; Fe2+; Na+; Guanosine; Cl-; Hg2+; L-Fucose; Sulfate; Vitamin B12; L-Lysine; Adenine; Calomide; Oxalate; Formate; H2O; Mg; fe3; O2; Methanol; CO2.
Boundary reactions, cytosol, leaves the system: S-Adenosyl-4-methylthio-2-oxobutanoate; Biomass; glycogen(n-1).
Boundary reactions, extracellular space, enters the system: Thiamin; Mn2+; GSH; Co2+; Heme; BIOT; 1,2-Diacyl-sn-glycerol dioctadecanoyl.